Model Exported from COBRA Toolbox (LucaKristinas/msc-thesis-metabolism-to-ecology): Nicotinate and Nicotinamide Metabolism
Organism: an organism or community that the file does not name
10 reactions and 11 genes.

1. L-aspartate oxidase (ASPO5), EC 1.4.3.16
   L-Aspartate + Fumarate → H+ + Succinate + iminoaspartate  (cytosol)
   Genes: I3242_06415

2. quinolinate synthase (QULNS), EC 2.5.1.72
   Dihydroxyacetone phosphate + iminoaspartate → 2 H2O + Phosphate + Quinolinate  (cytosol)
   Genes: I3242_06420

3. nicotinate-nucleotide diphosphorylase (carboxylating) (NNDPR), EC 2.4.2.19
   2 H+ + 5-Phospho-alpha-D-ribose 1-diphosphate + Quinolinate → Diphosphate + CO2 + Nicotinate D-ribonucleotide  (cytosol)
   Genes: I3242_06410

4. nicotinate-nucleotide adenylyltransferase (NNAT), EC 2.7.7.18
   ATP + H+ + Nicotinate D-ribonucleotide → Diphosphate + Deamino-NAD+  (cytosol)
   Genes: I3242_03045

5. NAD kinase (NADK), EC 2.7.1.23
   ATP + NAD+ → ADP + H+ + NADP+  (cytosol)
   Genes: I3242_02985

6. NAD transhydrogenase (NADTRHD), EC 1.6.1.2
   NADPH + NAD+ → NADP+ + NADH  (cytosol)
   Genes: I3242_03950 and I3242_03960

7. nicotinamidase (NNAM), EC 3.5.1.19
   H2O + Nicotinamide → Ammonium + Nicotinate  (cytosol)
   Genes: I3242_03735

8. NAPRTase (NAPRT), EC 2.4.2.11, 6.3.4.21
   H+ + 5-Phospho-alpha-D-ribose 1-diphosphate + Nicotinate → Diphosphate + Nicotinate D-ribonucleotide  (cytosol)
   Genes: I3242_01695

9. NAD diphosphatase (NADDP), EC 3.6.1.22
   H2O + NAD+ → 2 H+ + AMP + NMN  (cytosol)
   Genes: I3242_02005

10. nicotinamide-nucleotide amidase (NMNDA), EC 3.5.1.42
   H2O + NMN → Ammonium + Nicotinate D-ribonucleotide  (cytosol)
   Genes: I3242_06235